Cardiolipin Biosynthesis CL(18:1(9Z)/18:0/18:4(6Z,9Z,12Z,15Z)/16:0) (SMP0652594)

Organism: Rattus norvegicus
Category: Metabolite Pathway / Metabolic
Propagated by homology from SMP0214476

Description
Cardiolipin (CL) is an important component of the inner mitochondrial membrane where it constitutes about 20% of the total lipid composition. It is essential for the optimal function of numerous enzymes that are involved in mitochondrial energy metabolism (Wikipedia). Cardiolipin biosynthesis occurs mainly in the mitochondria, but there also exists an alternative synthesis route for CDP-diacylglycerol that takes place in the endoplasmic reticulum. This second route may supplement this pathway. All membrane-localized enzymes are coloured dark green in the image. First, dihydroxyacetone phosphate (or glycerone phosphate) from glycolysis is used by the cytosolic enzyme glycerol-3-phosphate dehydrogenase [NAD(+)] to synthesize sn-glycerol 3-phosphate. Second, the mitochondrial outer membrane enzyme glycerol-3-phosphate acyltransferase esterifies an acyl-group to the sn-1 position of sn-glycerol 3-phosphate to form 1-acyl-sn-glycerol 3-phosphate (lysophosphatidic acid or LPA). Third, the enzyme 1-acyl-sn-glycerol-3-phosphate acyltransferase converts LPA into phosphatidic acid (PA or 1,2-diacyl-sn-glycerol 3-phosphate) by esterifying an acyl-group to the sn-2 position of the glycerol backbone. PA is then transferred to the inner mitochondrial membrane to continue cardiolipin synthesis. Fourth, magnesium-dependent phosphatidate cytidylyltransferase catalyzes the conversion of PA into CDP-diacylglycerol. Fifth, CDP-diacylglycerol--glycerol-3-phosphate 3-phosphatidyltransferase synthesizes phosphatidylglycerophosphate (PGP). Sixth, phosphatidylglycerophosphatase and protein-tyrosine phosphatase dephosphorylates PGP to form phosphatidylglycerol (PG). Last, cardiolipin synthase catalyzes the synthesis of cardiolipin by transferring a phosphatidyl group from a second CDP-diacylglycerol to PG. It requires a divalent metal cation cofactor.

References
PMID 15057822, PMID 22673903, PMID 15489334, PMID 15632090